acetylene degradation in an organism or community that the file does not name
Subsystem of Model Exported from COBRA Toolbox (sybirg/S12_gem), a genome-scale metabolic model of an organism or community that the file does not name. It holds 3 reactions and 3 genes.

1. alcohol dehydrogenase;ethanol dehydrogenase;NAD-dependent alcohol dehydrogenase;ethanol:NAD+ oxidoreductase
   ethanol + NAD+ <=> acetaldehyde + NADH + H+  (unknownCompartment1)
   Genes: RPPX_RS25790

2. acetate kinase
   acetate + ATP <=> acetyl phosphate + ADP  (unknownCompartment1)
   Genes: RPPX_RS14995

3. phosphate acetyltransferase;phosphotransacetylase
   acetyl-CoA + phosphate <=> acetyl phosphate + CoA  (unknownCompartment1)
   Genes: RPPX_RS05280